Apolipoprotein A-V (gene APOA5, UniProt Q6Q788, HMDBP10986, locus 11q23); also called Apo-AV, ApoA-V, Apolipoprotein A5, Regeneration-associated protein 3 (part 22 of 46)

Organism: Homo sapiens

Associated metabolites
TG(20:1(11Z)/16:0/18:3(9Z,12Z,15Z)) (PMID 22718631); TG(20:1(11Z)/16:0/18:4(6Z,9Z,12Z,15Z)) (PMID 22718631); TG(20:1(11Z)/16:0/20:4(8Z,11Z,14Z,17Z)) (PMID 22718631); TG(20:1(11Z)/16:0/20:5(5Z,8Z,11Z,14Z,17Z)) (PMID 22718631); TG(20:1(11Z)/16:0/22:5(7Z,10Z,13Z,16Z,19Z)) (PMID 22718631); TG(20:1(11Z)/16:0/22:6(4Z,7Z,10Z,13Z,16Z,19Z)) (PMID 22718631); TG(20:1(11Z)/16:0/O-18:0) (PMID 22718631); TG(20:1(11Z)/18:0/20:1(11Z)) (PMID 22718631); TG(20:1(11Z)/18:0/20:3(5Z,8Z,11Z)) (PMID 22718631); TG(20:1(11Z)/18:0/22:1(13Z)) (PMID 22718631); TG(20:1(11Z)/18:0/24:1(15Z)) (PMID 22718631); TG(20:1(11Z)/18:0/18:2(9Z,12Z)) (PMID 22718631); TG(20:1(11Z)/18:0/18:3(6Z,9Z,12Z)) (PMID 22718631); TG(20:1(11Z)/18:0/20:2n6) (PMID 22718631); TG(20:1(11Z)/18:0/20:3n6) (PMID 22718631); TG(20:1(11Z)/18:0/20:4(5Z,8Z,11Z,14Z)) (PMID 22718631); TG(20:1(11Z)/18:0/22:2(13Z,16Z)) (PMID 22718631); TG(20:1(11Z)/18:0/22:4(7Z,10Z,13Z,16Z)) (PMID 22718631); TG(20:1(11Z)/18:0/22:5(4Z,7Z,10Z,13Z,16Z)) (PMID 22718631); TG(20:1(11Z)/18:0/18:3(9Z,12Z,15Z)) (PMID 22718631); TG(20:1(11Z)/18:0/18:4(6Z,9Z,12Z,15Z)) (PMID 22718631); TG(20:1(11Z)/18:0/20:4(8Z,11Z,14Z,17Z)) (PMID 22718631); TG(20:1(11Z)/18:0/20:5(5Z,8Z,11Z,14Z,17Z)) (PMID 22718631); TG(20:1(11Z)/18:0/22:5(7Z,10Z,13Z,16Z,19Z)) (PMID 22718631); TG(20:1(11Z)/18:0/22:6(4Z,7Z,10Z,13Z,16Z,19Z)) (PMID 22718631); TG(20:1(11Z)/18:0/O-18:0) (PMID 22718631); TG(20:1(11Z)/20:0/20:1(11Z)) (PMID 22718631); TG(20:1(11Z)/20:0/20:3(5Z,8Z,11Z)) (PMID 22718631); TG(20:1(11Z)/20:0/22:1(13Z)) (PMID 22718631); TG(20:1(11Z)/20:0/24:1(15Z)) (PMID 22718631); TG(20:1(11Z)/20:0/18:2(9Z,12Z)) (PMID 22718631); TG(20:1(11Z)/20:0/18:3(6Z,9Z,12Z)) (PMID 22718631); TG(20:1(11Z)/20:0/20:2n6) (PMID 22718631); TG(20:1(11Z)/20:0/20:3n6) (PMID 22718631); TG(20:1(11Z)/20:0/20:4(5Z,8Z,11Z,14Z)) (PMID 22718631); TG(20:1(11Z)/20:0/22:2(13Z,16Z)) (PMID 22718631); TG(20:1(11Z)/20:0/22:4(7Z,10Z,13Z,16Z)) (PMID 22718631); TG(20:1(11Z)/20:0/22:5(4Z,7Z,10Z,13Z,16Z)) (PMID 22718631); TG(20:1(11Z)/20:0/18:3(9Z,12Z,15Z)) (PMID 22718631); TG(20:1(11Z)/20:0/18:4(6Z,9Z,12Z,15Z)) (PMID 22718631); TG(20:1(11Z)/20:0/20:4(8Z,11Z,14Z,17Z)) (PMID 22718631); TG(20:1(11Z)/20:0/20:5(5Z,8Z,11Z,14Z,17Z)) (PMID 22718631); TG(20:1(11Z)/20:0/22:5(7Z,10Z,13Z,16Z,19Z)) (PMID 22718631); TG(20:1(11Z)/20:0/22:6(4Z,7Z,10Z,13Z,16Z,19Z)) (PMID 22718631); TG(20:1(11Z)/20:0/O-18:0) (PMID 22718631); TG(20:1(11Z)/22:0/20:1(11Z)) (PMID 22718631); TG(20:1(11Z)/22:0/20:3(5Z,8Z,11Z)) (PMID 22718631); TG(20:1(11Z)/22:0/22:1(13Z)) (PMID 22718631); TG(20:1(11Z)/22:0/24:1(15Z)) (PMID 22718631); TG(20:1(11Z)/22:0/18:2(9Z,12Z)) (PMID 22718631); TG(20:1(11Z)/22:0/18:3(6Z,9Z,12Z)) (PMID 22718631); TG(20:1(11Z)/22:0/20:2n6) (PMID 22718631); TG(20:1(11Z)/22:0/20:3n6) (PMID 22718631); TG(20:1(11Z)/22:0/20:4(5Z,8Z,11Z,14Z)) (PMID 22718631); TG(20:1(11Z)/22:0/22:2(13Z,16Z)) (PMID 22718631); TG(20:1(11Z)/22:0/22:4(7Z,10Z,13Z,16Z)) (PMID 22718631); TG(20:1(11Z)/22:0/22:5(4Z,7Z,10Z,13Z,16Z)) (PMID 22718631); TG(20:1(11Z)/22:0/18:3(9Z,12Z,15Z)) (PMID 22718631); TG(20:1(11Z)/22:0/18:4(6Z,9Z,12Z,15Z)) (PMID 22718631); TG(20:1(11Z)/22:0/20:4(8Z,11Z,14Z,17Z)) (PMID 22718631); TG(20:1(11Z)/22:0/20:5(5Z,8Z,11Z,14Z,17Z)) (PMID 22718631); TG(20:1(11Z)/22:0/22:5(7Z,10Z,13Z,16Z,19Z)) (PMID 22718631); TG(20:1(11Z)/22:0/22:6(4Z,7Z,10Z,13Z,16Z,19Z)) (PMID 22718631); TG(20:1(11Z)/22:0/O-18:0) (PMID 22718631); TG(20:1(11Z)/24:0/20:1(11Z)) (PMID 22718631); TG(20:1(11Z)/24:0/20:3(5Z,8Z,11Z)) (PMID 22718631); TG(20:1(11Z)/24:0/22:1(13Z)) (PMID 22718631); TG(20:1(11Z)/24:0/24:1(15Z)) (PMID 22718631); TG(20:1(11Z)/24:0/18:2(9Z,12Z)) (PMID 22718631); TG(20:1(11Z)/24:0/18:3(6Z,9Z,12Z)) (PMID 22718631); TG(20:1(11Z)/24:0/20:2n6) (PMID 22718631); TG(20:1(11Z)/24:0/20:3n6) (PMID 22718631); TG(20:1(11Z)/24:0/20:4(5Z,8Z,11Z,14Z)) (PMID 22718631); TG(20:1(11Z)/24:0/22:2(13Z,16Z)) (PMID 22718631); TG(20:1(11Z)/24:0/22:4(7Z,10Z,13Z,16Z)) (PMID 22718631); TG(20:1(11Z)/24:0/22:5(4Z,7Z,10Z,13Z,16Z)) (PMID 22718631); TG(20:1(11Z)/24:0/18:3(9Z,12Z,15Z)) (PMID 22718631); TG(20:1(11Z)/24:0/18:4(6Z,9Z,12Z,15Z)) (PMID 22718631); TG(20:1(11Z)/24:0/20:4(8Z,11Z,14Z,17Z)) (PMID 22718631); TG(20:1(11Z)/24:0/20:5(5Z,8Z,11Z,14Z,17Z)) (PMID 22718631); TG(20:1(11Z)/24:0/22:5(7Z,10Z,13Z,16Z,19Z)) (PMID 22718631); TG(20:1(11Z)/24:0/22:6(4Z,7Z,10Z,13Z,16Z,19Z)) (PMID 22718631); TG(20:1(11Z)/24:0/O-18:0) (PMID 22718631); TG(20:1(11Z)/14:1(9Z)/20:1(11Z)) (PMID 22718631); TG(20:1(11Z)/14:1(9Z)/20:3(5Z,8Z,11Z)) (PMID 22718631); TG(20:1(11Z)/14:1(9Z)/22:1(13Z)) (PMID 22718631); TG(20:1(11Z)/14:1(9Z)/24:1(15Z)) (PMID 22718631); TG(20:1(11Z)/14:1(9Z)/18:2(9Z,12Z)) (PMID 22718631); TG(20:1(11Z)/14:1(9Z)/18:3(6Z,9Z,12Z)) (PMID 22718631); TG(20:1(11Z)/14:1(9Z)/20:2n6) (PMID 22718631); TG(20:1(11Z)/14:1(9Z)/20:3n6) (PMID 22718631); TG(20:1(11Z)/14:1(9Z)/20:4(5Z,8Z,11Z,14Z)) (PMID 22718631); TG(20:1(11Z)/14:1(9Z)/22:2(13Z,16Z)) (PMID 22718631); TG(20:1(11Z)/14:1(9Z)/22:4(7Z,10Z,13Z,16Z)) (PMID 22718631); TG(20:1(11Z)/14:1(9Z)/22:5(4Z,7Z,10Z,13Z,16Z)) (PMID 22718631); TG(20:1(11Z)/14:1(9Z)/18:3(9Z,12Z,15Z)) (PMID 22718631); TG(20:1(11Z)/14:1(9Z)/18:4(6Z,9Z,12Z,15Z)) (PMID 22718631); TG(20:1(11Z)/14:1(9Z)/20:4(8Z,11Z,14Z,17Z)) (PMID 22718631); TG(20:1(11Z)/14:1(9Z)/20:5(5Z,8Z,11Z,14Z,17Z)) (PMID 22718631); TG(20:1(11Z)/14:1(9Z)/22:5(7Z,10Z,13Z,16Z,19Z)) (PMID 22718631); TG(20:1(11Z)/14:1(9Z)/22:6(4Z,7Z,10Z,13Z,16Z,19Z)) (PMID 22718631); TG(20:1(11Z)/14:1(9Z)/O-18:0) (PMID 22718631); TG(20:1(11Z)/16:1(9Z)/20:1(11Z)) (PMID 22718631); TG(20:1(11Z)/16:1(9Z)/20:3(5Z,8Z,11Z)) (PMID 22718631); TG(20:1(11Z)/16:1(9Z)/22:1(13Z)) (PMID 22718631); TG(20:1(11Z)/16:1(9Z)/24:1(15Z)) (PMID 22718631); TG(20:1(11Z)/16:1(9Z)/18:2(9Z,12Z)) (PMID 22718631); TG(20:1(11Z)/16:1(9Z)/18:3(6Z,9Z,12Z)) (PMID 22718631); TG(20:1(11Z)/16:1(9Z)/20:2n6) (PMID 22718631); TG(20:1(11Z)/16:1(9Z)/20:3n6) (PMID 22718631); TG(20:1(11Z)/16:1(9Z)/20:4(5Z,8Z,11Z,14Z)) (PMID 22718631); TG(20:1(11Z)/16:1(9Z)/22:2(13Z,16Z)) (PMID 22718631); TG(20:1(11Z)/16:1(9Z)/22:4(7Z,10Z,13Z,16Z)) (PMID 22718631); TG(20:1(11Z)/16:1(9Z)/22:5(4Z,7Z,10Z,13Z,16Z)) (PMID 22718631); TG(20:1(11Z)/16:1(9Z)/18:3(9Z,12Z,15Z)) (PMID 22718631); TG(20:1(11Z)/16:1(9Z)/18:4(6Z,9Z,12Z,15Z)) (PMID 22718631); TG(20:1(11Z)/16:1(9Z)/20:4(8Z,11Z,14Z,17Z)) (PMID 22718631); TG(20:1(11Z)/16:1(9Z)/20:5(5Z,8Z,11Z,14Z,17Z)) (PMID 22718631); TG(20:1(11Z)/16:1(9Z)/22:5(7Z,10Z,13Z,16Z,19Z)) (PMID 22718631); TG(20:1(11Z)/16:1(9Z)/22:6(4Z,7Z,10Z,13Z,16Z,19Z)) (PMID 22718631); TG(20:1(11Z)/16:1(9Z)/O-18:0) (PMID 22718631); TG(20:1(11Z)/18:1(11Z)/20:1(11Z)) (PMID 22718631); TG(20:1(11Z)/18:1(11Z)/20:3(5Z,8Z,11Z)) (PMID 22718631); TG(20:1(11Z)/18:1(11Z)/22:1(13Z)) (PMID 22718631); TG(20:1(11Z)/18:1(11Z)/24:1(15Z)) (PMID 22718631); TG(20:1(11Z)/18:1(11Z)/18:2(9Z,12Z)) (PMID 22718631); TG(20:1(11Z)/18:1(11Z)/18:3(6Z,9Z,12Z)) (PMID 22718631); TG(20:1(11Z)/18:1(11Z)/20:2n6) (PMID 22718631); TG(20:1(11Z)/18:1(11Z)/20:3n6) (PMID 22718631); TG(20:1(11Z)/18:1(11Z)/20:4(5Z,8Z,11Z,14Z)) (PMID 22718631); TG(20:1(11Z)/18:1(11Z)/22:2(13Z,16Z)) (PMID 22718631); TG(20:1(11Z)/18:1(11Z)/22:4(7Z,10Z,13Z,16Z)) (PMID 22718631); TG(20:1(11Z)/18:1(11Z)/22:5(4Z,7Z,10Z,13Z,16Z)) (PMID 22718631); TG(20:1(11Z)/18:1(11Z)/18:3(9Z,12Z,15Z)) (PMID 22718631); TG(20:1(11Z)/18:1(11Z)/18:4(6Z,9Z,12Z,15Z)) (PMID 22718631); TG(20:1(11Z)/18:1(11Z)/20:4(8Z,11Z,14Z,17Z)) (PMID 22718631); TG(20:1(11Z)/18:1(11Z)/20:5(5Z,8Z,11Z,14Z,17Z)) (PMID 22718631); TG(20:1(11Z)/18:1(11Z)/22:5(7Z,10Z,13Z,16Z,19Z)) (PMID 22718631); TG(20:1(11Z)/18:1(11Z)/22:6(4Z,7Z,10Z,13Z,16Z,19Z)) (PMID 22718631); TG(20:1(11Z)/18:1(11Z)/O-18:0) (PMID 22718631); TG(20:1(11Z)/18:1(9Z)/20:1(11Z)) (PMID 22718631); TG(20:1(11Z)/18:1(9Z)/20:3(5Z,8Z,11Z)) (PMID 22718631); TG(20:1(11Z)/18:1(9Z)/22:1(13Z)) (PMID 22718631); TG(20:1(11Z)/18:1(9Z)/24:1(15Z)) (PMID 22718631); TG(20:1(11Z)/18:1(9Z)/18:2(9Z,12Z)) (PMID 22718631); TG(20:1(11Z)/18:1(9Z)/18:3(6Z,9Z,12Z)) (PMID 22718631); TG(20:1(11Z)/18:1(9Z)/20:2n6) (PMID 22718631); TG(20:1(11Z)/18:1(9Z)/20:3n6) (PMID 22718631); TG(20:1(11Z)/18:1(9Z)/20:4(5Z,8Z,11Z,14Z)) (PMID 22718631); TG(20:1(11Z)/18:1(9Z)/22:2(13Z,16Z)) (PMID 22718631); TG(20:1(11Z)/18:1(9Z)/22:4(7Z,10Z,13Z,16Z)) (PMID 22718631); TG(20:1(11Z)/18:1(9Z)/22:5(4Z,7Z,10Z,13Z,16Z)) (PMID 22718631); TG(20:1(11Z)/18:1(9Z)/18:3(9Z,12Z,15Z)) (PMID 22718631); TG(20:1(11Z)/18:1(9Z)/18:4(6Z,9Z,12Z,15Z)) (PMID 22718631); TG(20:1(11Z)/18:1(9Z)/20:4(8Z,11Z,14Z,17Z)) (PMID 22718631); TG(20:1(11Z)/18:1(9Z)/20:5(5Z,8Z,11Z,14Z,17Z)) (PMID 22718631); TG(20:1(11Z)/18:1(9Z)/22:5(7Z,10Z,13Z,16Z,19Z)) (PMID 22718631); TG(20:1(11Z)/18:1(9Z)/22:6(4Z,7Z,10Z,13Z,16Z,19Z)) (PMID 22718631); TG(20:1(11Z)/18:1(9Z)/O-18:0) (PMID 22718631); TG(20:1(11Z)/20:1(11Z)/20:1(11Z)) (PMID 22718631); TG(20:1(11Z)/20:1(11Z)/20:3(5Z,8Z,11Z)) (PMID 22718631); TG(20:1(11Z)/20:1(11Z)/22:1(13Z)) (PMID 22718631); TG(20:1(11Z)/20:1(11Z)/24:1(15Z)) (PMID 22718631); TG(20:1(11Z)/20:1(11Z)/18:2(9Z,12Z)) (PMID 22718631); TG(20:1(11Z)/20:1(11Z)/18:3(6Z,9Z,12Z)) (PMID 22718631); TG(20:1(11Z)/20:1(11Z)/20:2n6) (PMID 22718631); TG(20:1(11Z)/20:1(11Z)/20:3n6) (PMID 22718631); TG(20:1(11Z)/20:1(11Z)/22:2(13Z,16Z)) (PMID 22718631); TG(20:1(11Z)/20:1(11Z)/22:4(7Z,10Z,13Z,16Z)) (PMID 22718631); TG(20:1(11Z)/20:1(11Z)/22:5(4Z,7Z,10Z,13Z,16Z)) (PMID 22718631); TG(20:1(11Z)/20:1(11Z)/18:3(9Z,12Z,15Z)) (PMID 22718631); TG(20:1(11Z)/20:1(11Z)/18:4(6Z,9Z,12Z,15Z)) (PMID 22718631); TG(20:1(11Z)/20:1(11Z)/20:4(8Z,11Z,14Z,17Z)) (PMID 22718631); TG(20:1(11Z)/20:1(11Z)/20:5(5Z,8Z,11Z,14Z,17Z)) (PMID 22718631); TG(20:1(11Z)/20:1(11Z)/22:5(7Z,10Z,13Z,16Z,19Z)) (PMID 22718631); TG(20:1(11Z)/20:1(11Z)/22:6(4Z,7Z,10Z,13Z,16Z,19Z)) (PMID 22718631); TG(20:1(11Z)/20:1(11Z)/O-18:0) (PMID 22718631); TG(20:1(11Z)/20:3(5Z,8Z,11Z)/20:1(11Z)) (PMID 22718631); TG(20:1(11Z)/20:3(5Z,8Z,11Z)/20:3(5Z,8Z,11Z)) (PMID 22718631); TG(20:1(11Z)/20:3(5Z,8Z,11Z)/22:1(13Z)) (PMID 22718631); TG(20:1(11Z)/20:3(5Z,8Z,11Z)/24:1(15Z)) (PMID 22718631); TG(20:1(11Z)/20:3(5Z,8Z,11Z)/18:2(9Z,12Z)) (PMID 22718631); TG(20:1(11Z)/20:3(5Z,8Z,11Z)/18:3(6Z,9Z,12Z)) (PMID 22718631); TG(20:1(11Z)/20:3(5Z,8Z,11Z)/20:2n6) (PMID 22718631); TG(20:1(11Z)/20:3(5Z,8Z,11Z)/20:3n6) (PMID 22718631); TG(20:1(11Z)/20:3(5Z,8Z,11Z)/20:4(5Z,8Z,11Z,14Z)) (PMID 22718631); TG(20:1(11Z)/20:3(5Z,8Z,11Z)/22:2(13Z,16Z)) (PMID 22718631); TG(20:1(11Z)/20:3(5Z,8Z,11Z)/22:4(7Z,10Z,13Z,16Z)) (PMID 22718631); TG(20:1(11Z)/20:3(5Z,8Z,11Z)/22:5(4Z,7Z,10Z,13Z,16Z)) (PMID 22718631); TG(20:1(11Z)/20:3(5Z,8Z,11Z)/18:3(9Z,12Z,15Z)) (PMID 22718631); TG(20:1(11Z)/20:3(5Z,8Z,11Z)/18:4(6Z,9Z,12Z,15Z)) (PMID 22718631); TG(20:1(11Z)/20:3(5Z,8Z,11Z)/20:4(8Z,11Z,14Z,17Z)) (PMID 22718631); TG(20:1(11Z)/20:3(5Z,8Z,11Z)/20:5(5Z,8Z,11Z,14Z,17Z)) (PMID 22718631); TG(20:1(11Z)/20:3(5Z,8Z,11Z)/22:5(7Z,10Z,13Z,16Z,19Z)) (PMID 22718631); TG(20:1(11Z)/20:3(5Z,8Z,11Z)/22:6(4Z,7Z,10Z,13Z,16Z,19Z)) (PMID 22718631); TG(20:1(11Z)/20:3(5Z,8Z,11Z)/O-18:0) (PMID 22718631); TG(20:1(11Z)/22:1(13Z)/20:1(11Z)) (PMID 22718631); TG(20:1(11Z)/22:1(13Z)/20:3(5Z,8Z,11Z)) (PMID 22718631); TG(20:1(11Z)/22:1(13Z)/22:1(13Z)) (PMID 22718631); TG(20:1(11Z)/22:1(13Z)/24:1(15Z)) (PMID 22718631); TG(20:1(11Z)/22:1(13Z)/18:2(9Z,12Z)) (PMID 22718631); TG(20:1(11Z)/22:1(13Z)/18:3(6Z,9Z,12Z)) (PMID 22718631); TG(20:1(11Z)/22:1(13Z)/20:2n6) (PMID 22718631); TG(20:1(11Z)/22:1(13Z)/20:3n6) (PMID 22718631); TG(20:1(11Z)/22:1(13Z)/20:4(5Z,8Z,11Z,14Z)) (PMID 22718631); TG(20:1(11Z)/22:1(13Z)/22:2(13Z,16Z)) (PMID 22718631); TG(20:1(11Z)/22:1(13Z)/22:4(7Z,10Z,13Z,16Z)) (PMID 22718631); TG(20:1(11Z)/22:1(13Z)/22:5(4Z,7Z,10Z,13Z,16Z)) (PMID 22718631); TG(20:1(11Z)/22:1(13Z)/18:3(9Z,12Z,15Z)) (PMID 22718631); TG(20:1(11Z)/22:1(13Z)/18:4(6Z,9Z,12Z,15Z)) (PMID 22718631); TG(20:1(11Z)/22:1(13Z)/20:4(8Z,11Z,14Z,17Z)) (PMID 22718631); TG(20:1(11Z)/22:1(13Z)/20:5(5Z,8Z,11Z,14Z,17Z)) (PMID 22718631); TG(20:1(11Z)/22:1(13Z)/22:5(7Z,10Z,13Z,16Z,19Z)) (PMID 22718631); TG(20:1(11Z)/22:1(13Z)/22:6(4Z,7Z,10Z,13Z,16Z,19Z)) (PMID 22718631); TG(20:1(11Z)/22:1(13Z)/O-18:0) (PMID 22718631); TG(20:1(11Z)/24:1(15Z)/20:1(11Z)) (PMID 22718631); TG(20:1(11Z)/24:1(15Z)/20:3(5Z,8Z,11Z)) (PMID 22718631); TG(20:1(11Z)/24:1(15Z)/22:1(13Z)) (PMID 22718631); TG(20:1(11Z)/24:1(15Z)/24:1(15Z)) (PMID 22718631); TG(20:1(11Z)/24:1(15Z)/18:2(9Z,12Z)) (PMID 22718631); TG(20:1(11Z)/24:1(15Z)/18:3(6Z,9Z,12Z)) (PMID 22718631); TG(20:1(11Z)/24:1(15Z)/20:2n6) (PMID 22718631); TG(20:1(11Z)/24:1(15Z)/20:3n6) (PMID 22718631); TG(20:1(11Z)/24:1(15Z)/20:4(5Z,8Z,11Z,14Z)) (PMID 22718631); TG(20:1(11Z)/24:1(15Z)/22:2(13Z,16Z)) (PMID 22718631); TG(20:1(11Z)/24:1(15Z)/22:4(7Z,10Z,13Z,16Z)) (PMID 22718631); TG(20:1(11Z)/24:1(15Z)/22:5(4Z,7Z,10Z,13Z,16Z)) (PMID 22718631); TG(20:1(11Z)/24:1(15Z)/18:3(9Z,12Z,15Z)) (PMID 22718631); TG(20:1(11Z)/24:1(15Z)/18:4(6Z,9Z,12Z,15Z)) (PMID 22718631); TG(20:1(11Z)/24:1(15Z)/20:4(8Z,11Z,14Z,17Z)) (PMID 22718631); TG(20:1(11Z)/24:1(15Z)/20:5(5Z,8Z,11Z,14Z,17Z)) (PMID 22718631); TG(20:1(11Z)/24:1(15Z)/22:5(7Z,10Z,13Z,16Z,19Z)) (PMID 22718631); TG(20:1(11Z)/24:1(15Z)/22:6(4Z,7Z,10Z,13Z,16Z,19Z)) (PMID 22718631); TG(20:1(11Z)/24:1(15Z)/O-18:0) (PMID 22718631); TG(20:1(11Z)/18:2(9Z,12Z)/20:1(11Z)) (PMID 22718631); TG(20:1(11Z)/18:2(9Z,12Z)/20:3(5Z,8Z,11Z)) (PMID 22718631); TG(20:1(11Z)/18:2(9Z,12Z)/22:1(13Z)) (PMID 22718631); TG(20:1(11Z)/18:2(9Z,12Z)/24:1(15Z)) (PMID 22718631); TG(20:1(11Z)/18:2(9Z,12Z)/18:2(9Z,12Z)) (PMID 22718631); TG(20:1(11Z)/18:2(9Z,12Z)/18:3(6Z,9Z,12Z)) (PMID 22718631); TG(20:1(11Z)/18:2(9Z,12Z)/20:2n6) (PMID 22718631); TG(20:1(11Z)/18:2(9Z,12Z)/20:3n6) (PMID 22718631); TG(20:1(11Z)/18:2(9Z,12Z)/20:4(5Z,8Z,11Z,14Z)) (PMID 22718631); TG(20:1(11Z)/18:2(9Z,12Z)/22:2(13Z,16Z)) (PMID 22718631); TG(20:1(11Z)/18:2(9Z,12Z)/22:4(7Z,10Z,13Z,16Z)) (PMID 22718631); TG(20:1(11Z)/18:2(9Z,12Z)/22:5(4Z,7Z,10Z,13Z,16Z)) (PMID 22718631); TG(20:1(11Z)/18:2(9Z,12Z)/18:3(9Z,12Z,15Z)) (PMID 22718631); TG(20:1(11Z)/18:2(9Z,12Z)/18:4(6Z,9Z,12Z,15Z)) (PMID 22718631); TG(20:1(11Z)/18:2(9Z,12Z)/20:4(8Z,11Z,14Z,17Z)) (PMID 22718631); TG(20:1(11Z)/18:2(9Z,12Z)/20:5(5Z,8Z,11Z,14Z,17Z)) (PMID 22718631); TG(20:1(11Z)/18:2(9Z,12Z)/22:5(7Z,10Z,13Z,16Z,19Z)) (PMID 22718631); TG(20:1(11Z)/18:2(9Z,12Z)/22:6(4Z,7Z,10Z,13Z,16Z,19Z)) (PMID 22718631); TG(20:1(11Z)/18:2(9Z,12Z)/O-18:0) (PMID 22718631); TG(20:1(11Z)/18:3(6Z,9Z,12Z)/20:1(11Z)) (PMID 22718631); TG(20:1(11Z)/18:3(6Z,9Z,12Z)/20:3(5Z,8Z,11Z)) (PMID 22718631); TG(20:1(11Z)/18:3(6Z,9Z,12Z)/22:1(13Z)) (PMID 22718631); TG(20:1(11Z)/18:3(6Z,9Z,12Z)/24:1(15Z)) (PMID 22718631); TG(20:1(11Z)/18:3(6Z,9Z,12Z)/18:2(9Z,12Z)) (PMID 22718631); TG(20:1(11Z)/18:3(6Z,9Z,12Z)/18:3(6Z,9Z,12Z)) (PMID 22718631); TG(20:1(11Z)/18:3(6Z,9Z,12Z)/20:2n6) (PMID 22718631); TG(20:1(11Z)/18:3(6Z,9Z,12Z)/20:3n6) (PMID 22718631); TG(20:1(11Z)/18:3(6Z,9Z,12Z)/20:4(5Z,8Z,11Z,14Z)) (PMID 22718631); TG(20:1(11Z)/18:3(6Z,9Z,12Z)/22:2(13Z,16Z)) (PMID 22718631); TG(20:1(11Z)/18:3(6Z,9Z,12Z)/22:4(7Z,10Z,13Z,16Z)) (PMID 22718631); TG(20:1(11Z)/18:3(6Z,9Z,12Z)/22:5(4Z,7Z,10Z,13Z,16Z)) (PMID 22718631); TG(20:1(11Z)/18:3(6Z,9Z,12Z)/18:3(9Z,12Z,15Z)) (PMID 22718631); TG(20:1(11Z)/18:3(6Z,9Z,12Z)/18:4(6Z,9Z,12Z,15Z)) (PMID 22718631); TG(20:1(11Z)/18:3(6Z,9Z,12Z)/20:4(8Z,11Z,14Z,17Z)) (PMID 22718631); TG(20:1(11Z)/18:3(6Z,9Z,12Z)/20:5(5Z,8Z,11Z,14Z,17Z)) (PMID 22718631); TG(20:1(11Z)/18:3(6Z,9Z,12Z)/22:5(7Z,10Z,13Z,16Z,19Z)) (PMID 22718631); TG(20:1(11Z)/18:3(6Z,9Z,12Z)/22:6(4Z,7Z,10Z,13Z,16Z,19Z)) (PMID 22718631); TG(20:1(11Z)/18:3(6Z,9Z,12Z)/O-18:0) (PMID 22718631); TG(20:1(11Z)/20:2n6/20:1(11Z)) (PMID 22718631); TG(20:1(11Z)/20:2n6/20:3(5Z,8Z,11Z)) (PMID 22718631); TG(20:1(11Z)/20:2n6/22:1(13Z)) (PMID 22718631); TG(20:1(11Z)/20:2n6/24:1(15Z)) (PMID 22718631); TG(20:1(11Z)/20:2n6/18:2(9Z,12Z)) (PMID 22718631); TG(20:1(11Z)/20:2n6/18:3(6Z,9Z,12Z)) (PMID 22718631); TG(20:1(11Z)/20:2n6/20:2n6) (PMID 22718631); TG(20:1(11Z)/20:2n6/20:3n6) (PMID 22718631); TG(20:1(11Z)/20:2n6/20:4(5Z,8Z,11Z,14Z)) (PMID 22718631); TG(20:1(11Z)/20:2n6/22:2(13Z,16Z)) (PMID 22718631); TG(20:1(11Z)/20:2n6/22:4(7Z,10Z,13Z,16Z)) (PMID 22718631); TG(20:1(11Z)/20:2n6/22:5(4Z,7Z,10Z,13Z,16Z)) (PMID 22718631); TG(20:1(11Z)/20:2n6/18:3(9Z,12Z,15Z)) (PMID 22718631); TG(20:1(11Z)/20:2n6/18:4(6Z,9Z,12Z,15Z)) (PMID 22718631); TG(20:1(11Z)/20:2n6/20:4(8Z,11Z,14Z,17Z)) (PMID 22718631); TG(20:1(11Z)/20:2n6/20:5(5Z,8Z,11Z,14Z,17Z)) (PMID 22718631); TG(20:1(11Z)/20:2n6/22:5(7Z,10Z,13Z,16Z,19Z)) (PMID 22718631); TG(20:1(11Z)/20:2n6/22:6(4Z,7Z,10Z,13Z,16Z,19Z)) (PMID 22718631); TG(20:1(11Z)/20:2n6/O-18:0) (PMID 22718631); TG(20:1(11Z)/20:3n6/20:1(11Z)) (PMID 22718631); TG(20:1(11Z)/20:3n6/20:3(5Z,8Z,11Z)) (PMID 22718631); TG(20:1(11Z)/20:3n6/22:1(13Z)) (PMID 22718631); TG(20:1(11Z)/20:3n6/24:1(15Z)) (PMID 22718631); TG(20:1(11Z)/20:3n6/18:2(9Z,12Z)) (PMID 22718631); TG(20:1(11Z)/20:3n6/18:3(6Z,9Z,12Z)) (PMID 22718631); TG(20:1(11Z)/20:3n6/20:2n6) (PMID 22718631); TG(20:1(11Z)/20:3n6/20:3n6) (PMID 22718631); TG(20:1(11Z)/20:3n6/20:4(5Z,8Z,11Z,14Z)) (PMID 22718631); TG(20:1(11Z)/20:3n6/22:2(13Z,16Z)) (PMID 22718631); TG(20:1(11Z)/20:3n6/22:4(7Z,10Z,13Z,16Z)) (PMID 22718631); TG(20:1(11Z)/20:3n6/22:5(4Z,7Z,10Z,13Z,16Z)) (PMID 22718631); TG(20:1(11Z)/20:3n6/18:3(9Z,12Z,15Z)) (PMID 22718631); TG(20:1(11Z)/20:3n6/18:4(6Z,9Z,12Z,15Z)) (PMID 22718631); TG(20:1(11Z)/20:3n6/20:4(8Z,11Z,14Z,17Z)) (PMID 22718631); TG(20:1(11Z)/20:3n6/20:5(5Z,8Z,11Z,14Z,17Z)) (PMID 22718631); TG(20:1(11Z)/20:3n6/22:5(7Z,10Z,13Z,16Z,19Z)) (PMID 22718631); TG(20:1(11Z)/20:3n6/22:6(4Z,7Z,10Z,13Z,16Z,19Z)) (PMID 22718631); TG(20:1(11Z)/20:3n6/O-18:0) (PMID 22718631); TG(20:1(11Z)/20:4(5Z,8Z,11Z,14Z)/20:1(11Z)) (PMID 22718631); TG(20:1(11Z)/20:4(5Z,8Z,11Z,14Z)/20:3(5Z,8Z,11Z)) (PMID 22718631); TG(20:1(11Z)/20:4(5Z,8Z,11Z,14Z)/22:1(13Z)) (PMID 22718631); TG(20:1(11Z)/20:4(5Z,8Z,11Z,14Z)/24:1(15Z)) (PMID 22718631); TG(20:1(11Z)/20:4(5Z,8Z,11Z,14Z)/18:2(9Z,12Z)) (PMID 22718631); TG(20:1(11Z)/20:4(5Z,8Z,11Z,14Z)/18:3(6Z,9Z,12Z)) (PMID 22718631); TG(20:1(11Z)/20:4(5Z,8Z,11Z,14Z)/20:2n6) (PMID 22718631); TG(20:1(11Z)/20:4(5Z,8Z,11Z,14Z)/20:3n6) (PMID 22718631); TG(20:1(11Z)/20:4(5Z,8Z,11Z,14Z)/22:2(13Z,16Z)) (PMID 22718631); TG(20:1(11Z)/20:4(5Z,8Z,11Z,14Z)/22:4(7Z,10Z,13Z,16Z)) (PMID 22718631); TG(20:1(11Z)/20:4(5Z,8Z,11Z,14Z)/22:5(4Z,7Z,10Z,13Z,16Z)) (PMID 22718631); TG(20:1(11Z)/20:4(5Z,8Z,11Z,14Z)/18:3(9Z,12Z,15Z)) (PMID 22718631); TG(20:1(11Z)/20:4(5Z,8Z,11Z,14Z)/18:4(6Z,9Z,12Z,15Z)) (PMID 22718631); TG(20:1(11Z)/20:4(5Z,8Z,11Z,14Z)/20:4(8Z,11Z,14Z,17Z)) (PMID 22718631); TG(20:1(11Z)/20:4(5Z,8Z,11Z,14Z)/20:5(5Z,8Z,11Z,14Z,17Z)) (PMID 22718631); TG(20:1(11Z)/20:4(5Z,8Z,11Z,14Z)/22:5(7Z,10Z,13Z,16Z,19Z)) (PMID 22718631); TG(20:1(11Z)/20:4(5Z,8Z,11Z,14Z)/22:6(4Z,7Z,10Z,13Z,16Z,19Z)) (PMID 22718631); TG(20:1(11Z)/20:4(5Z,8Z,11Z,14Z)/O-18:0) (PMID 22718631); TG(20:1(11Z)/22:2(13Z,16Z)/20:1(11Z)) (PMID 22718631); TG(20:1(11Z)/22:2(13Z,16Z)/20:3(5Z,8Z,11Z)) (PMID 22718631); TG(20:1(11Z)/22:2(13Z,16Z)/22:1(13Z)) (PMID 22718631); TG(20:1(11Z)/22:2(13Z,16Z)/24:1(15Z)) (PMID 22718631); TG(20:1(11Z)/22:2(13Z,16Z)/18:2(9Z,12Z)) (PMID 22718631); TG(20:1(11Z)/22:2(13Z,16Z)/18:3(6Z,9Z,12Z)) (PMID 22718631); TG(20:1(11Z)/22:2(13Z,16Z)/20:2n6) (PMID 22718631); TG(20:1(11Z)/22:2(13Z,16Z)/20:3n6) (PMID 22718631); TG(20:1(11Z)/22:2(13Z,16Z)/20:4(5Z,8Z,11Z,14Z)) (PMID 22718631); TG(20:1(11Z)/22:2(13Z,16Z)/22:2(13Z,16Z)) (PMID 22718631); TG(20:1(11Z)/22:2(13Z,16Z)/22:4(7Z,10Z,13Z,16Z)) (PMID 22718631); TG(20:1(11Z)/22:2(13Z,16Z)/22:5(4Z,7Z,10Z,13Z,16Z)) (PMID 22718631); TG(20:1(11Z)/22:2(13Z,16Z)/18:3(9Z,12Z,15Z)) (PMID 22718631); TG(20:1(11Z)/22:2(13Z,16Z)/18:4(6Z,9Z,12Z,15Z)) (PMID 22718631); TG(20:1(11Z)/22:2(13Z,16Z)/20:4(8Z,11Z,14Z,17Z)) (PMID 22718631); TG(20:1(11Z)/22:2(13Z,16Z)/20:5(5Z,8Z,11Z,14Z,17Z)) (PMID 22718631); TG(20:1(11Z)/22:2(13Z,16Z)/22:5(7Z,10Z,13Z,16Z,19Z)) (PMID 22718631); TG(20:1(11Z)/22:2(13Z,16Z)/22:6(4Z,7Z,10Z,13Z,16Z,19Z)) (PMID 22718631); TG(20:1(11Z)/22:2(13Z,16Z)/O-18:0) (PMID 22718631); TG(20:1(11Z)/22:4(7Z,10Z,13Z,16Z)/20:1(11Z)) (PMID 22718631); TG(20:1(11Z)/22:4(7Z,10Z,13Z,16Z)/20:3(5Z,8Z,11Z)) (PMID 22718631); TG(20:1(11Z)/22:4(7Z,10Z,13Z,16Z)/22:1(13Z)) (PMID 22718631); TG(20:1(11Z)/22:4(7Z,10Z,13Z,16Z)/24:1(15Z)) (PMID 22718631); TG(20:1(11Z)/22:4(7Z,10Z,13Z,16Z)/18:2(9Z,12Z)) (PMID 22718631); TG(20:1(11Z)/22:4(7Z,10Z,13Z,16Z)/18:3(6Z,9Z,12Z)) (PMID 22718631); TG(20:1(11Z)/22:4(7Z,10Z,13Z,16Z)/20:2n6) (PMID 22718631); TG(20:1(11Z)/22:4(7Z,10Z,13Z,16Z)/20:3n6) (PMID 22718631); TG(20:1(11Z)/22:4(7Z,10Z,13Z,16Z)/20:4(5Z,8Z,11Z,14Z)) (PMID 22718631); TG(20:1(11Z)/22:4(7Z,10Z,13Z,16Z)/22:2(13Z,16Z)) (PMID 22718631); TG(20:1(11Z)/22:4(7Z,10Z,13Z,16Z)/22:4(7Z,10Z,13Z,16Z)) (PMID 22718631); TG(20:1(11Z)/22:4(7Z,10Z,13Z,16Z)/22:5(4Z,7Z,10Z,13Z,16Z)) (PMID 22718631); TG(20:1(11Z)/22:4(7Z,10Z,13Z,16Z)/18:3(9Z,12Z,15Z)) (PMID 22718631); TG(20:1(11Z)/22:4(7Z,10Z,13Z,16Z)/18:4(6Z,9Z,12Z,15Z)) (PMID 22718631); TG(20:1(11Z)/22:4(7Z,10Z,13Z,16Z)/20:4(8Z,11Z,14Z,17Z)) (PMID 22718631); TG(20:1(11Z)/22:4(7Z,10Z,13Z,16Z)/20:5(5Z,8Z,11Z,14Z,17Z)) (PMID 22718631); TG(20:1(11Z)/22:4(7Z,10Z,13Z,16Z)/22:5(7Z,10Z,13Z,16Z,19Z)) (PMID 22718631); TG(20:1(11Z)/22:4(7Z,10Z,13Z,16Z)/22:6(4Z,7Z,10Z,13Z,16Z,19Z)) (PMID 22718631); TG(20:1(11Z)/22:4(7Z,10Z,13Z,16Z)/O-18:0) (PMID 22718631); TG(20:1(11Z)/22:5(4Z,7Z,10Z,13Z,16Z)/20:1(11Z)) (PMID 22718631); TG(20:1(11Z)/22:5(4Z,7Z,10Z,13Z,16Z)/20:3(5Z,8Z,11Z)) (PMID 22718631); TG(20:1(11Z)/22:5(4Z,7Z,10Z,13Z,16Z)/22:1(13Z)) (PMID 22718631); TG(20:1(11Z)/22:5(4Z,7Z,10Z,13Z,16Z)/24:1(15Z)) (PMID 22718631); TG(20:1(11Z)/22:5(4Z,7Z,10Z,13Z,16Z)/18:2(9Z,12Z)) (PMID 22718631); TG(20:1(11Z)/22:5(4Z,7Z,10Z,13Z,16Z)/18:3(6Z,9Z,12Z)) (PMID 22718631); TG(20:1(11Z)/22:5(4Z,7Z,10Z,13Z,16Z)/20:2n6) (PMID 22718631); TG(20:1(11Z)/22:5(4Z,7Z,10Z,13Z,16Z)/20:3n6) (PMID 22718631); TG(20:1(11Z)/22:5(4Z,7Z,10Z,13Z,16Z)/20:4(5Z,8Z,11Z,14Z)) (PMID 22718631); TG(20:1(11Z)/22:5(4Z,7Z,10Z,13Z,16Z)/22:2(13Z,16Z)) (PMID 22718631); TG(20:1(11Z)/22:5(4Z,7Z,10Z,13Z,16Z)/22:4(7Z,10Z,13Z,16Z)) (PMID 22718631); TG(20:1(11Z)/22:5(4Z,7Z,10Z,13Z,16Z)/22:5(4Z,7Z,10Z,13Z,16Z)) (PMID 22718631); TG(20:1(11Z)/22:5(4Z,7Z,10Z,13Z,16Z)/18:3(9Z,12Z,15Z)) (PMID 22718631); TG(20:1(11Z)/22:5(4Z,7Z,10Z,13Z,16Z)/18:4(6Z,9Z,12Z,15Z)) (PMID 22718631); TG(20:1(11Z)/22:5(4Z,7Z,10Z,13Z,16Z)/20:4(8Z,11Z,14Z,17Z)) (PMID 22718631); TG(20:1(11Z)/22:5(4Z,7Z,10Z,13Z,16Z)/20:5(5Z,8Z,11Z,14Z,17Z)) (PMID 22718631); TG(20:1(11Z)/22:5(4Z,7Z,10Z,13Z,16Z)/22:5(7Z,10Z,13Z,16Z,19Z)) (PMID 22718631); TG(20:1(11Z)/22:5(4Z,7Z,10Z,13Z,16Z)/22:6(4Z,7Z,10Z,13Z,16Z,19Z)) (PMID 22718631); TG(20:1(11Z)/22:5(4Z,7Z,10Z,13Z,16Z)/O-18:0) (PMID 22718631); TG(20:1(11Z)/18:3(9Z,12Z,15Z)/20:1(11Z)) (PMID 22718631); TG(20:1(11Z)/18:3(9Z,12Z,15Z)/20:3(5Z,8Z,11Z)) (PMID 22718631); TG(20:1(11Z)/18:3(9Z,12Z,15Z)/22:1(13Z)) (PMID 22718631); TG(20:1(11Z)/18:3(9Z,12Z,15Z)/24:1(15Z)) (PMID 22718631); TG(20:1(11Z)/18:3(9Z,12Z,15Z)/18:2(9Z,12Z)) (PMID 22718631); TG(20:1(11Z)/18:3(9Z,12Z,15Z)/18:3(6Z,9Z,12Z)) (PMID 22718631); TG(20:1(11Z)/18:3(9Z,12Z,15Z)/20:2n6) (PMID 22718631); TG(20:1(11Z)/18:3(9Z,12Z,15Z)/20:3n6) (PMID 22718631); TG(20:1(11Z)/18:3(9Z,12Z,15Z)/20:4(5Z,8Z,11Z,14Z)) (PMID 22718631); TG(20:1(11Z)/18:3(9Z,12Z,15Z)/22:2(13Z,16Z)) (PMID 22718631); TG(20:1(11Z)/18:3(9Z,12Z,15Z)/22:4(7Z,10Z,13Z,16Z)) (PMID 22718631); TG(20:1(11Z)/18:3(9Z,12Z,15Z)/22:5(4Z,7Z,10Z,13Z,16Z)) (PMID 22718631); TG(20:1(11Z)/18:3(9Z,12Z,15Z)/18:3(9Z,12Z,15Z)) (PMID 22718631); TG(20:1(11Z)/18:3(9Z,12Z,15Z)/18:4(6Z,9Z,12Z,15Z)) (PMID 22718631); TG(20:1(11Z)/18:3(9Z,12Z,15Z)/20:4(8Z,11Z,14Z,17Z)) (PMID 22718631)